reduced_model_CF_ZeLa_P6_Bio144 (LewisLabUCSD/iCHO3K): GLYCINE, SERINE, ALANINE AND THREONINE METABOLISM
Organism: an organism or community that the file does not name
21 reactions and 25 genes.

1. 2-Aminoacrylate hydrolysis (2AMACHYD), EC 4.3.1.17
   h2o + 2-aminoacrylate → ammonium + pyruvate  (cytosol)
   Genes: Sds or Sdsl

2. L-Serine:pyruvate aminotransferase Glycine, serine and threonine metabolism EC:2.6.1.51 (r0160)
   pyruvate + l-serine → l-alanine + hydroxypyruvate  (cytosol)
   Genes: Agxt

3. Aldose reductase (ALR), EC 1.2.1.19, 1.2.1.23, 1.2.1.49
   h2o + NADP+ + methylglyoxal → 2 H+ + NADPH + pyruvate  (cytosol)
   Genes: Akr1b1

4. p-cumic alcohol:NAD+ oxidoreductase Glycine, serine and threonine metabolism EC:1.2.1.8 (BETALDHx)
   h2o + NAD+ + betaine aldehyde ⇌ 2 H+ + NADH + glycine betaine  (cytosol)
   Genes: Aldh7a1 or Aldh9a1

5. p-Cumic alcohol:NADP+ oxidoreductase Glycine, serine and threonine metabolism EC:1.2.1.8 (r0553)
   h2o + NADP+ + betaine aldehyde ⇌ 2 H+ + NADPH + glycine betaine  (cytosol)
   Genes: Aldh7a1

6. choline dehydrogenase (FAD acceptor), mitochondrial (CHOLD2m), EC 1.1.99.1
   FAD + choline c5h14no → FADH2 + betaine aldehyde  (mitochondrion)
   Genes: Chdh

7. betaine-aldehyde dehydrogenase, mitochondrial (BETALDHxm), EC 1.2.1.8
   h2o + NAD+ + betaine aldehyde → 2 H+ + NADH + glycine betaine  (mitochondrion)
   Genes: Aldh7a1

8. glycine hydroxymethyltransferase, reversible, mitochondrial (GHMT2rm), EC 2.1.2.1
   5,6,7,8-tetrahydrofolate + l-serine ⇌ glycine + h2o + 5,10-methylenetetrahydrofolate  (mitochondrion)
   Genes: Shmt2 or Shmt1

9. 5-aminolevulinate synthase (ALASm), EC 2.3.1.37
   glycine + H+ + succinyl-coa → CoA + co2 + 5-amino-4-oxopentanoate  (mitochondrion)
   Genes: Alas2 or Alas1

10. glycine-cleavage complex (lipoylprotein), mitochondrial (GCCam), EC 1.4.4.2
   glycine + H+ + lipoylprotein s2x ⇌ co2 + s aminomethyldihydrolipoylprotein ch6ns2x  (mitochondrion)
   Genes: Gldc and (Gcsh or LOC100756550)

11. glycine-cleavage complex (lipoylprotein) irreversible, mitochondrial (GCCbim), EC 2.1.2.10
   5,6,7,8-tetrahydrofolate + s aminomethyldihydrolipoylprotein ch6ns2x → ammonium + 5,10-methylenetetrahydrofolate + dihydrolipolprotein h2s2x  (mitochondrion)
   Genes: Amt and (Gcsh or LOC100756550)

12. glycine-cleavage complex (lipoylprotein), mitochondrial (GCCcm), EC 1.8.1.4
   NAD+ + dihydrolipolprotein h2s2x ⇌ H+ + NADH + lipoylprotein s2x  (mitochondrion)
   Genes: Dld or LOC100774281

13. glycine N-methyltransferase (GNMT), EC 2.1.1.156, 2.1.1.162, 2.1.1.20
   s-adenosyl-l-methionine + glycine → H+ + s-adenosyl-l-homocysteine + sarcosine c3h7no2  (cytosol)
   Genes: LOC100769585

14. Glycolate:Oxygen 2-Oxidoreductase (HMR_7703)
   o2 + glycolate c2h3o3 → hydrogen peroxide + glyoxylate  (cytosol)
   Genes: Hao1 or Hao2

15. phosphoglycerate dehydrogenase (PGCD), EC 1.1.1.95
   NAD+ + 3-phospho-d-glycerate → H+ + NADH + 3-phosphohydroxypyruvate  (cytosol)
   Genes: Phgdh

16. phosphoserine transaminase (PSERT), EC 2.6.1.52
   l-glutamate(1-) + 3-phosphohydroxypyruvate → 2-oxoglutarate + o-phospho-l-serine  (cytosol)
   Genes: Psat1

17. phosphoserine phosphatase (L-serine) (PSP_L), EC 3.1.3.3
   h2o + o-phospho-l-serine → phosphate + l-serine  (cytosol)
   Genes: Psph

18. serine racemase (SERR), EC 5.1.1.10, 5.1.1.18
   l-serine ⇌ d-serine  (cytosol)
   Genes: Srr

19. L-threonine deaminase (THRD_L), EC 4.3.1.19
   l-threonine → ammonium + 2-oxobutanoate  (cytosol)
   Genes: Sds or Sdsl

20. serine-pyruvate aminotransferase (SPAm)
   pyruvate + l-serine → l-alanine + hydroxypyruvate  (mitochondrion)
   Genes: Agxt2

21. dihydrolipoamide dehydrogenase (GCC2cm), EC 1.8.1, 1.8.1.4
   NAD+ + dihydrolipoamide c8h17nos2 ⇌ H+ + NADH + lipoamide c8h15nos2  (mitochondrion)
   Genes: Dld and (Gcsh or LOC100756550)